Generated from BioCyc Pathway/Genome Database (SystemsBioinformatics/pub-data): L-rhamnose degradation I
Organism: Lactiplantibacillus plantarum WCFS1
5 reactions and 4 genes.

1. RXN0-5306, EC 5.1.3.32
   alpha-L-rhamnopyranose -> beta-L-rhamnopyranose  (CCO-CYTOSOL)
   Genes: lp_3594
   Note: BIOCYC: RXN0-5306

2. L-Rhamnose ketol-isomerase (RHAMNISOM-RXN), EC 5.3.1.14
   beta-L-rhamnopyranose -> keto-L-rhamnulose  (CCO-CYTOSOL)
   Genes: lp_3593
   Note: BIOCYC: RHAMNISOM-RXN

3. RXN-15356
   keto-L-rhamnulose -> L-rhamnulofuranose  (CCO-CYTOSOL)
   Note: BIOCYC: RXN-15356

4. ATP:L-rhamnulose 1-phosphotransferase (RHAMNULOKIN-RXN), EC 2.7.1.5
   L-rhamnulofuranose + ATP -> L-rhamnulose 1-phosphate + H+ + ADP  (CCO-CYTOSOL)
   Genes: lp_3595
   Note: BIOCYC: RHAMNULOKIN-RXN

5. L-Rhamnulose-1-phosphate lactaldehyde-lyase (RHAMNULPALDOL-RXN), EC 4.1.2.19
   L-rhamnulose 1-phosphate -> (S)-lactaldehyde + glycerone phosphate  (CCO-CYTOSOL)
   Genes: lp_3592
   Note: BIOCYC: RHAMNULPALDOL-RXN

Genes: lp_3595, lp_3594, lp_3593, lp_3592